# Cardiolipin Biosynthesis CL(i-12:0/a-15:0/i-18:0/a-15:0) (SMP0049985, PW050893)

Organism: Homo sapiens
Category: Disease

## Summary
Cardiolipin (CL) is an important component of the inner mitochondrial membrane where it constitutes about 20% of the total lipid composition. It is essential for the optimal function of numerous enzymes that are involved in mitochondrial energy metabolism. (Wikipedia) Cardiolipin biosynthesis occurs mainly in the mitochondria, but there also exists an alternative synthesis route for CDP-diacylglycerol that takes place in the endoplasmic reticulum. This second route may supplement this pathway. All membrane-localized enzymes are coloured dark green in the image. First, dihydroxyacetone phosphate (or glycerone phosphate) from glycolysis is used by the cytosolic enzyme glycerol-3-phosphate dehydrogenase [NAD(+)] to synthesize sn-glycerol 3-phosphate. Second, the mitochondrial outer membrane enzyme glycerol-3-phosphate acyltransferase esterifies an acyl-group to the sn-1 position of sn-glycerol 3-phosphate to form 1-acyl-sn-glycerol 3-phosphate (lysophosphatidic acid or LPA). Third, the enzyme 1-acyl-sn-glycerol-3-phosphate acyltransferase converts LPA into phosphatidic acid (PA or 1,2-diacyl-sn-glycerol 3-phosphate) by esterifying an acyl-group to the sn-2 position of the glycerol backbone. PA is then transferred to the inner mitochondrial membrane to continue cardiolipin synthesis. Fourth, magnesium-dependent phosphatidate cytidylyltransferase catalyzes the conversion of PA into CDP-diacylglycerol. Fifth, CDP-diacylglycerol--glycerol-3-phosphate 3-phosphatidyltransferase synthesizes phosphatidylglycerophosphate (PGP). Sixth, phosphatidylglycerophosphatase and protein-tyrosine phosphatase dephosphorylates PGP to form phosphatidylglycerol (PG). Last, cardiolipin synthase catalyzes the synthesis of cardiolipin by transferring a phosphatidyl group from a second CDP-diacylglycerol to PG. It requires a divalent metal cation cofactor. Newly synthesized cardiolipins undergo remodeling, a process carried out by the enzyme tafazzin. A mutated tafazzin gene disrupts this post-synthetic remodeling and causes Barth syndrome (BTHS), an X-linked human disease (PMID: 16973164). BTHS patients seem to lack acyl specificity and consequently, many potential cardiolipin species can exist (PMID: 16226238).

## Reactions
1. NADH + Dihydroxyacetone phosphate + Hydrogen Ion => NAD + Glycerol 3-phosphate; catalysed by Glycerol-3-phosphate dehydrogenase [NAD(+)], cytoplasmic (GPD1)
2. Isododecanoyl-CoA + Glycerol 3-phosphate => Coenzyme A + LPA(i-12:0/0:0); catalysed by Glycerol-3-phosphate acyltransferase 1, mitochondrial (GPAM)
3. LPA(i-12:0/0:0) + Anteisopentadecanoyl-CoA => Coenzyme A + PA(i-12:0/a-15:0); catalysed by 1-acyl-sn-glycerol-3-phosphate acyltransferase epsilon (AGPAT5)
4. Cytidine triphosphate + PA(i-12:0/a-15:0) => CDP-DG(i-12:0/a-15:0) + Pyrophosphate; catalysed by Phosphatidate cytidylyltransferase 2 (CDS2); EC 2.7.7.41
5. CDP-DG(i-12:0/a-15:0) + Glycerol 3-phosphate => Cytidine monophosphate + PGP(i-12:0/a-15:0); catalysed by CDP-diacylglycerol--glycerol-3-phosphate 3-phosphatidyltransferase, mitochondrial (PGS1); EC 2.7.8.5
6. Water + PGP(i-12:0/a-15:0) => PG(i-12:0/a-15:0) + Phosphate; catalysed by Phosphatidylglycerophosphatase and protein-tyrosine phosphatase 1 (PTPMT1)
7. CDP-DG(i-18:0/a-15:0) + PG(i-12:0/a-15:0) => Cytidine monophosphate + CL(i-12:0/a-15:0/i-18:0/a-15:0); catalysed by Cardiolipin synthase (CRLS1)

## Linked pathways
Glycolysis via Dihydroxyacetone phosphate

## Proteins
Phosphatidate cytidylyltransferase 2 (CDS2, O95674); Cardiolipin synthase (CRLS1, Q9UJA2); CDP-diacylglycerol--glycerol-3-phosphate 3-phosphatidyltransferase, mitochondrial (PGS1, Q32NB8); Glycerol-3-phosphate acyltransferase 1, mitochondrial (GPAM, Q9HCL2); Glycerol-3-phosphate dehydrogenase [NAD(+)], cytoplasmic (GPD1, P21695); Phosphatidylglycerophosphatase and protein-tyrosine phosphatase 1 (PTPMT1, Q8WUK0); 1-acyl-sn-glycerol-3-phosphate acyltransferase epsilon (AGPAT5, Q9NUQ2)

## Metabolites
Anteisopentadecanoyl-CoA; CDP-DG(i-12:0/a-15:0); CDP-DG(i-18:0/a-15:0); CL(i-12:0/a-15:0/i-18:0/a-15:0); Coenzyme A; Cytidine monophosphate; Cytidine triphosphate; Dihydroxyacetone phosphate; Glycerol 3-phosphate; Hydrogen Ion; Isododecanoyl-CoA; LPA(i-12:0/0:0); NAD; NADH; PA(i-12:0/a-15:0); PG(i-12:0/a-15:0); PGP(i-12:0/a-15:0); Phosphate; Pyrophosphate; Water

## References
PMID 16678169, PMID 21173190, PMID 22409430, PMID 18238778, PMID 16460752, PMID 24549054, PMID 7772607, PMID 14702039, PMID 17974005